One subsystem of modelJoint_HS_ALL_c400 (opencobra/cobratoolbox), a genome-scale metabolic model of Bacteroides thetaiotaomicron VPI-5482: 24 reactions and 7 genes.

1. deoxyuridine kinase ATPDeoxyuridine
   LPatp + LPduri → LPh + LPadp + LPdump  (cytosol)
   Genes: lp_2379

2. nucleoside diphosphate kinase ATPGDP
   LPatp + LPgdp ⇌ LPadp + LPgtp  (cytosol)
   Genes: lp_0242

3. nucleoside diphosphate kinase ATPUDP
   LPatp + LPudp ⇌ LPadp + LPutp  (cytosol)
   Genes: lp_0242

4. nucleoside diphosphate kinase ATPCDP
   LPatp + LPcdp ⇌ LPadp + LPctp  (cytosol)
   Genes: lp_0242

5. nucleoside diphosphate kinase ATPdTDP
   LPatp + LPdtdp ⇌ LPadp + LPdttp  (cytosol)
   Genes: lp_0242

6. nucleoside diphosphate kinase ATPdGDP
   LPatp + LPdgdp ⇌ LPadp + LPdgtp  (cytosol)
   Genes: lp_0242

7. nucleoside diphosphate kinase ATPdUDP
   LPatp + LPdudp ⇌ LPadp + LPdutp  (cytosol)
   Genes: lp_0242

8. nucleoside diphosphate kinase ATPdCDP
   LPatp + LPdcdp ⇌ LPadp + LPdctp  (cytosol)
   Genes: lp_0242

9. nucleoside diphosphate kinase ATPdADP
   LPatp + LPdadp ⇌ LPadp + LPdatp  (cytosol)
   Genes: lp_0242

10. nucleoside diphophate kinase ATPIDP
   LPatp + LPidp ⇌ LPadp + LPitp  (cytosol)
   Genes: lp_0242

11. ribonucleoside triphosphate reductase CTP
   LPctp + LPtrdrd → LPh2o + LPdctp + LPtrdox  (cytosol)
   Genes: lp_2673 or lp_2932

12. ribonucleoside triphosphate reductase UTP
   LPutp + LPtrdrd → LPh2o + LPdutp + LPtrdox  (cytosol)
   Genes: lp_2673 or lp_2932

13. ribonucleoside triphosphate reductase GTP
   LPgtp + LPtrdrd → LPh2o + LPdgtp + LPtrdox  (cytosol)
   Genes: lp_2673 or lp_2932

14. purine nucleoside phosphatase deoxyuridine
   LPpi + LPduri ⇌ LPura + LP2dr1p  (cytosol)
   Genes: lp_0125

15. purine nucleoside phosphorylase Deoxyadenosine
   LPpi + LPdad-2 ⇌ LPade + LP2dr1p  (cytosol)
   Genes: lp_0125

16. purine nucleoside phosphorylase Deoxyguanosine
   LPpi + LPdgsn ⇌ LP2dr1p + LPgua  (cytosol)
   Genes: lp_0125

17. purine nucleoside phosphorylase Deoxyinosine
   LPpi + LPdin ⇌ LPhxan + LP2dr1p  (cytosol)
   Genes: lp_0125

18. purine nucleoside phosphorylase Inosine
   LPpi + LPins ⇌ LPhxan + LPr1p  (cytosol)
   Genes: lp_0125

19. purine nucleoside phosphorylase Adenosine
   LPpi + LPadn ⇌ LPade + LPr1p  (cytosol)
   Genes: lp_0125

20. purine nucleoside phosphorylase Guanosine
   LPpi + LPgsn ⇌ LPgua + LPr1p  (cytosol)
   Genes: lp_0125

21. purine nucleoside phosphorylase Xanthosine
   LPpi + LPxtsn ⇌ LPr1p + LPxan  (cytosol)
   Genes: lp_0125

22. ribonucleoside diphosphate reductase CDP
   LPcdp + LPtrdrd → LPh2o + LPdcdp + LPtrdox  (cytosol)
   Genes: lp_0692 and lp_0693

23. ribonucleoside triphosphate reductase ATP
   LPatp + LPtrdrd → LPh2o + LPdatp + LPtrdox  (cytosol)
   Genes: lp_2673 or lp_2932

24. thymidine kinase ATPthymidine
   LPatp + LPthymd → LPh + LPadp + LPdtmp  (cytosol)
   Genes: lp_2379

Subsystem: Nucleotide Salvage Pathways